One subsystem of AGORA 1.03 Nevskia ramosa DSM 11499, a genome-scale metabolic model of Nevskia ramosa DSM 11499: 6 reactions and 6 genes.

1. arabinose-5-phosphate isomerase, EC 5.3.1.13
   D-ribulose 5-phosphate(2-) <=> D-Arabinose 5-phosphate  (cytosol)
   Genes: g.207204.CDS.1520

2. D ribose aldose ketose isomerase
   D-ribose <=> D-ribulose  (cytosol)
   Genes: g.207204.CDS.1831

3. ATP:D-ribulose-5-phosphate 1-phosphotransferase, irreversible
   ATP + D-ribulose 5-phosphate(2-) => ADP + H+ + D-Ribulose 1,5-bisphosphate  (cytosol)
   Genes: g.207204.CDS.532

4. L-ribulose-5-phosphate 3-epimerase
   L-Ribulose 5-phosphate <=> L-Xylulose 5-phosphate  (cytosol)
   Genes: g.207204.CDS.3266

5. UDPglucoseNAD+ oxidoreductase
   H2O + 2 NAD+ + UDPglucose <=> 3 H+ + 2 NADH + UDP-D-glucuronate  (cytosol)
   Genes: g.207204.CDS.1453

6. xylose isomerase, EC 5.3.1.5
   aldehydo-D-xylose <=> D-xylulose  (cytosol)
   Genes: g.207204.CDS.2090

Subsystem: Pentose and glucuronate interconversions